Inorganic Ion Transport and Metabolism in an organism or community that the file does not name
Subsystem of M8_S152.asm1 (Gibbons-Lab/2023_cdiff_venturelli), a genome-scale metabolic model of an organism or community that the file does not name. It holds 23 reactions and 11 genes.
The model file names no subsystems; reactions are grouped by the subsystem or pathway that their identifiers have in BiGG, VMH, KEGG or MetaCyc, so a group may be only a fragment of its pathway.

1. Cadmium (+2) transport in via permease (no H+)
   Cadmium [periplasm] => Cadmium [cytosol]

2. Cobalt transport in via permease (no H+)
   Co2+ [periplasm] => Co2+ [cytosol]

3. Iron (+2) transport in via permease (no H+)
   Fe2+ [periplasm] => Fe2+ [cytosol]

4. Hydrogen sulfide oxidation
   Hydrogen sulfide + 2 O2 => 2 H+ + Sulfate  (cytosol)
   Genes: none (spontaneous)

5. Potassium ABC transporter (periplasm), EC 3.6.3.10, 3.6.3.12
   ATP [cytosol] + H2O [cytosol] + Potassium [periplasm] => ADP [cytosol] + H+ [cytosol] + Potassium [cytosol] + Phosphate [cytosol]
   Genes: M8_S152_k141_128_178

6. Nitrious oxide transport (diffusion)
   Nitrous oxide [periplasm] <=> Nitrous oxide [cytosol]
   Genes: none (spontaneous)

7. Sodium transport out via proton antiport (cytoplasm to periplasm)
   H+ [periplasm] + Sodium [cytosol] => H+ [cytosol] + Sodium [periplasm]
   Genes: M8_S152_k141_36_13

8. Ammonia reversible transport (periplasm)
   Ammonium [periplasm] <=> Ammonium [cytosol]
   Genes: none (spontaneous)

9. Nickel transport via ABC system (uptake, periplasm), EC 3.6.3.24
   ATP [cytosol] + H2O [cytosol] + Nickel [periplasm] => ADP [cytosol] + H+ [cytosol] + Nickel [cytosol] + Phosphate [cytosol]
   Genes: M8_S152_k141_27_19

10. O2 transport via diffusion (periplasm)
   O2 [periplasm] <=> O2 [cytosol]
   Genes: none (spontaneous)

11. Salmochelin S4 Fe III transport via ABC system periplasm
   ATP [cytosol] + H2O [cytosol] + Salmochelin-S4-Fe-III [periplasm] => ADP [cytosol] + H+ [cytosol] + Phosphate [cytosol] + Salmochelin-S4-Fe-III [cytosol]
   Genes: M8_S152_k141_147_213

12. Salmochelin S4 Fe III reduction Fe III unloading
   FADH2 + 2 Salmochelin-S4-Fe-III => FAD + 2 Fe2+ + 4 H+ + 2 Salmochelin-S4  (cytosol)

13. Salmochelin S4 transport secretion periplasm
   H+ [periplasm] + Salmochelin-S4 [periplasm] => H+ [cytosol] + Salmochelin-S4 [extracellular space]

14. Selenite transport via diffusion, cytosol
   Selenite [extracellular space] <=> Selenite [cytosol]

15. Selenatenate transport via ABC system (periplasm)
   ATP [cytosol] + H2O [cytosol] + Selenate [periplasm] => ADP [cytosol] + H+ [cytosol] + Phosphate [cytosol] + Selenate [cytosol]
   Genes: M8_S152_k141_123_164 or M8_S152_k141_43_53

16. Selenate reductase
   Menaquinol 8 + Selenate => H2O + Menaquinone 8 + Selenite  (cytosol)
   Genes: M8_S152_k141_159_118 or M8_S152_k141_159_205

17. Sulfate transport via ABC system (periplasm), EC 3.6.3.25
   ATP [cytosol] + H2O [cytosol] + Sulfate [periplasm] => ADP [cytosol] + H+ [cytosol] + Phosphate [cytosol] + Sulfate [cytosol]
   Genes: M8_S152_k141_124_20 or M8_S152_k141_43_53 or M8_S152_k141_80_15

18. Thiosulfate transport via ABC system (periplasm), EC 3.6.3.25
   ATP [cytosol] + H2O [cytosol] + Thiosulfate [periplasm] => ADP [cytosol] + H+ [cytosol] + Phosphate [cytosol] + Thiosulfate [cytosol]
   Genes: M8_S152_k141_124_20 or M8_S152_k141_43_53

19. Zinc transport in via permease (no H+)
   Zinc [periplasm] => Zinc [cytosol]

20. Cuprous Oxidase (Cu+1), EC 1.16.3
   4 Cu+ + 4 H+ + O2 => 4 Copper + 2 H2O  (periplasm)

21. Copper transport in via permease (no H+)
   Copper [periplasm] => Copper [cytosol]

22. Chloride transport out via proton antiport (2:1) (periplasm)
   2 Chloride [cytosol] + H+ [periplasm] => 2 Chloride [periplasm] + H+ [cytosol]
   Genes: M8_S152_k141_6_24

23. Chloride ion transport in via diffusion (periplasm)
   Chloride [periplasm] => Chloride [cytosol]

Genes: M8_S152_k141_6_24, M8_S152_k141_128_178, M8_S152_k141_36_13, M8_S152_k141_27_19, M8_S152_k141_147_213, M8_S152_k141_159_118, M8_S152_k141_159_205, M8_S152_k141_123_164, M8_S152_k141_43_53, M8_S152_k141_124_20, M8_S152_k141_80_15